A KEGG organism pathway
Organism: Mycoplasmoides gallisepticum S6 (Prokaryotes > Bacteria > Mycoplasmatota > Mycoplasmoides)
Genes are placed on KEGG's reference pathway by orthology. The organism may not use every step.

Reactions:
- L-Selenocysteine => L-Alanine + Hydrogen selenide. L-Selenocysteine + Reduced acceptor <=> Hydrogen selenide + L-Alanine + Acceptor (R03599, EC 4.4.1.16). Catalysed by cysteine desulfurase / selenocysteine lyase: csdB (GCW_01595).
- L-Selenomethionine => Selenomethionyl-tRNA(Met). ATP + L-Selenomethionine + tRNA(Met) <=> AMP + Diphosphate + Selenomethionyl-tRNA(Met) (R04773, EC 6.1.1.10). Catalysed by methionyl-tRNA synthetase: metG_2 (GCW_00885).
- Selenite => Hydrogen selenide. Hydrogen selenide + 3 NADP+ + 3 H2O <=> Selenite + 3 NADPH + 5 H+ (R03596, EC 1.8.1.9). Catalysed by thioredoxin reductase (NADPH): trxB_2 (GCW_02640).
- Methylselenic acid => Methaneselenol. 2 NADPH + 2 H+ + Methylselenic acid <=> 2 NADP+ + 2 H2O + Methaneselenol (R09372, EC 1.8.1.9). Catalysed by thioredoxin reductase (NADPH): trxB_2.

This pathway is Selenocompound metabolism - Mycoplasmoides gallisepticum S6.
KEGG pathway mgz00450
Class: Metabolism > Metabolism of other amino acids
